Biosynthesis of various plant secondary metabolites - Bifidobacterium dentium JCM 1195 = DSM 20436
KEGG pathway bdn00999
Organism: Bifidobacterium dentium JCM 1195 = DSM 20436 (Prokaryotes > Bacteria > Actinomycetota > Bifidobacterium)
Derived from the reference map by orthology, which does not show that the pathway is active here.
Class: Metabolism > Biosynthesis of other secondary metabolites

Reactions:
- L-Methionine => S-Adenosyl-L-methionine. Orthophosphate + Diphosphate + S-Adenosyl-L-methionine <=> ATP + L-Methionine + H2O (R00177, EC 2.5.1.6). Catalysed by S-adenosylmethionine synthetase: BBDE_0714.
- cis-beta-D-Glucosyl-2-hydroxycinnamate => cis-2-Hydroxycinnamate. cis-beta-D-Glucosyl-2-hydroxycinnamate + H2O <=> cis-2-Hydroxycinnamate + D-Glucose (R04998, EC 3.2.1.21). Catalysed by beta-glucosidase: BBDE_0196, BBDE_0487, BBDE_1572, BBDE_1586, BBDE_1590, BBDE_2119, BBDE_2120, BBDE_2122, BBDE_2020, BBDE_0208, BBDE_2081; beta-glucosidase: BBDE_0908, BBDE_0114.
